# Cardiolipin Biosynthesis CL(14:0/18:2(9Z,12Z)/20:3(5Z,8Z,11Z)/20:3(5Z,8Z,11Z)) (SMP0083220, PW084238)

Organism: Caenorhabditis elegans
Category: Metabolite Pathway / Metabolic

## Summary
Cardiolipin (CL) is an important component of the inner mitochondrial membrane where it constitutes about 20% of the total lipid composition. It is essential for the optimal function of numerous enzymes that are involved in mitochondrial energy metabolism (Wikipedia). Cardiolipin biosynthesis occurs mainly in the mitochondria, but there also exists an alternative synthesis route for CDP-diacylglycerol that takes place in the endoplasmic reticulum. This second route may supplement this pathway. All membrane-localized enzymes are coloured dark green in the image. First, dihydroxyacetone phosphate (or glycerone phosphate) from glycolysis is used by the cytosolic enzyme glycerol-3-phosphate dehydrogenase [NAD(+)] to synthesize sn-glycerol 3-phosphate. Second, the mitochondrial outer membrane enzyme glycerol-3-phosphate acyltransferase esterifies an acyl-group to the sn-1 position of sn-glycerol 3-phosphate to form 1-acyl-sn-glycerol 3-phosphate (lysophosphatidic acid or LPA). Third, the enzyme 1-acyl-sn-glycerol-3-phosphate acyltransferase converts LPA into phosphatidic acid (PA or 1,2-diacyl-sn-glycerol 3-phosphate) by esterifying an acyl-group to the sn-2 position of the glycerol backbone. PA is then transferred to the inner mitochondrial membrane to continue cardiolipin synthesis. Fourth, magnesium-dependent phosphatidate cytidylyltransferase catalyzes the conversion of PA into CDP-diacylglycerol. Fifth, CDP-diacylglycerol--glycerol-3-phosphate 3-phosphatidyltransferase synthesizes phosphatidylglycerophosphate (PGP). Sixth, phosphatidylglycerophosphatase and protein-tyrosine phosphatase dephosphorylates PGP to form phosphatidylglycerol (PG). Last, cardiolipin synthase catalyzes the synthesis of cardiolipin by transferring a phosphatidyl group from a second CDP-diacylglycerol to PG.

## Reactions and transport
1. NADH + Dihydroxyacetone phosphate + Hydrogen Ion => NAD + Glycerol 3-phosphate; enzyme: Glycerol-3-phosphate dehydrogenase [NAD(+)], cytoplasmic (gpdh-2)
2. Tetradecanoyl-CoA + Glycerol 3-phosphate => Coenzyme A + LPA(14:0/0:0); enzyme: Probable glycerol-3-phosphate acyltransferase, mitochondrial (acl-6)
3. Linoleoyl-CoA + LPA(14:0/0:0) => Coenzyme A + PA(14:0/18:2(9Z,12Z)); enzyme: Putative 1-acyl-sn-glycerol-3-phosphate acyltransferase acl-1 (acl-1)
4. Transport: PA(14:0/18:2(9Z,12Z)) [Mitochondrial Outer Membrane] => PA(14:0/18:2(9Z,12Z)) [Mitochondrial Inner Membrane]
5. Cytidine triphosphate + PA(14:0/18:2(9Z,12Z)) => CDP-DG(14:0/18:2(9Z,12Z)) + Pyrophosphate; enzyme: Phosphatidate cytidylyltransferase (cdgs-1); EC 2.7.7.41
6. CDP-DG(14:0/18:2(9Z,12Z)) + Glycerol 3-phosphate => PGP(14:0/18:2(9Z,12Z)) + Cytidine monophosphate; enzyme: CDP-diacylglycerol--glycerol-3-phosphate 3-phosphatidyltransferase (pgs-1); EC 2.7.8.5
7. PGP(14:0/18:2(9Z,12Z)) + Water => PG(14:0/18:2(9Z,12Z)) + Phosphate; enzyme: Uncharacterized protein (F13D11.3)
8. CDP-DG(20:3(5Z,8Z,11Z)/20:3(5Z,8Z,11Z)) + PG(14:0/18:2(9Z,12Z)) => Cytidine monophosphate + CL(14:0/18:2(9Z,12Z)/20:3(5Z,8Z,11Z)/20:3(5Z,8Z,11Z)); enzyme: Probable cardiolipin synthase (CMP-forming) (crls-1)

## Linked pathways
Glycolysis via Dihydroxyacetone phosphate

## Proteins
Probable glycerol-3-phosphate dehydrogenase 2 (gpdh-2, P34517); Probable cardiolipin synthase (CMP-forming) (crls-1, O01916); Uncharacterized protein (F13D11.3, Q19388); CDP-diacylglycerol--glycerol-3-phosphate 3-phosphatidyltransferase (pgs-1, Q9BL79); Phosphatidate cytidylyltransferase (cdgs-1, P53439); Putative 1-acyl-sn-glycerol-3-phosphate acyltransferase acl-1 (acl-1, Q93841); Probable glycerol-3-phosphate acyltransferase, mitochondrial (acl-6, Q22949)

## Metabolites
CDP-DG(14:0/18:2(9Z,12Z)); CDP-DG(20:3(5Z,8Z,11Z)/20:3(5Z,8Z,11Z)); CL(14:0/18:2(9Z,12Z)/20:3(5Z,8Z,11Z)/20:3(5Z,8Z,11Z)); Coenzyme A; Cytidine monophosphate; Cytidine triphosphate; Dihydroxyacetone phosphate; Glycerol 3-phosphate; Hydrogen Ion; LPA(14:0/0:0); Linoleoyl-CoA; NAD; NADH; PA(14:0/18:2(9Z,12Z)); PG(14:0/18:2(9Z,12Z)); PGP(14:0/18:2(9Z,12Z)); Phosphate; Pyrophosphate; Tetradecanoyl-CoA; Water

## References
PMID 22409430, PMID 28978773, PMID 26121959, PMID 7906398, PMID 9851916, PMID 24449268